AGORA2 Escherichia coli KTE148: Methionine and cysteine metabolism
Organism: Escherichia coli KTE148
30 reactions and 41 genes.

- L-homoserine + Succinyl-CoA => CoA + O-Succinyl-L-homoserine in the cytosol. homoserine O-succinyltransferase (EC 2.3.1.46), encoded by 1169391.3.4283.peg. MetaNetX MNXR3051.
- L-cysteine + O-Succinyl-L-homoserine <=> L-cystathionine + H+ + Succinate in the cytosol. O-succinylhomoserine lyase reversible (EC 4.2.99.9), encoded by WK7_RS04080 or WP_000197203.1. MetaNetX MNXR15065.
- L-cystathionine + H2O => L-homocysteine + Ammonium + Pyruvate in the cytosol. cystathionine b-lyase (EC 4.4.1.8), encoded by 1169391.3.3222_18.peg. MetaNetX MNXR93712.
- S-Adenosyl-L-homocysteine + H2O <=> Adenosine + L-homocysteine in the cytosol. Adenosylhomocysteinase (EC 3.3.1.1), encoded by WK7_RS04670. MetaNetX MNXR578.
- L-homocysteine + L-serine => L-cystathionine + H2O in the cytosol. Cystathionine Beta-Synthase (EC 4.2.1.22), encoded by 1169391.3.2630_5.peg or 1169391.3.2636_7.peg. Rhea 10115; KEGG R01290; MetaNetX MNXR97019.
- 5-Methyltetrahydrofolate + L-homocysteine => H+ + L-methionine + 5,6,7,8-Tetrahydrofolate in the cytosol. Methionine Synthase (EC 2.1.1.13), encoded by 1169391.3.4289.peg. Rhea 11175; KEGG R00946; MetaNetX MNXR101481.
- ATP + H2O + L-methionine => S-Adenosyl-L-methionine + phosphate + Diphosphate in the cytosol. Methionine Adenosyltransferase (EC 2.5.1.6), encoded by WK7_RS09320. Rhea 21083; KEGG R00177; MetaNetX MNXR101407.
- 5 Methyltetrahydropteroyltri L glutamate + S-Adenosyl-L-homocysteine + H+ <=> S-Adenosyl-L-methionine + Tetrahydropteroyltri L glutamate in the cytosol. Methyltransferase (EC 2.1.1.-), encoded by WK7_RS04730 or WP_000153956.1. MetaNetX MNXR29256.
- S-Adenosyl-L-methionine + (S)-Coclaurine <=> S-Adenosyl-L-homocysteine + H+ + (S)-N-Methylcoclaurine in the cytosol. S-adenosyl-L-methionine:(S)-coclaurine-N-methyltransferase, encoded by WP_001286537.1 or WK7_RS16265.
- S-Adenosyl-L-homocysteine + H2O <=> Adenine + S-Ribosyl-L-homocysteine in the cytosol. S-adenosylhomocysteine nucleosidase reversible (EC 3.2.2.9), encoded by WK7_RS23015 and WK7_RS23015. MetaNetX MNXR579.
- S-Ribosyl-L-homocysteine => 4,5-dihydroxy-2,3-pentanedione + L-homocysteine in the cytosol. S-ribosylhomocysteine cleavage enzyme (EC 4.4.1.21), encoded by WP_001130208.1 or WK7_RS10615. MetaNetX MNXR4623.
- 5 Methyltetrahydropteroyltri L glutamate + L-homocysteine => L-methionine + Tetrahydropteroyltri L glutamate in the cytosol. 5 methyltetrahydropteroyltriglutamate homocysteine S methyltransferase (EC 2.1.1.14), encoded by 1169391.3.4082_18.peg. MetaNetX MNXR7613.
- H2O + L-methionine => 2-Oxobutanoate + Methanethiol + Ammonium in the cytosol. methionine g lyase (EC 4.4.1.11), encoded by WK7_RS14520. MetaNetX MNXR83302.
- H2O + O-Succinyl-L-homoserine <=> 2-Oxobutanoate + H+ + Ammonium + Succinate in the cytosol. O-succinylhomoserine lyase (elimination), reversible (EC 4.2.99.9), encoded by WK7_RS04080 or WP_000197203.1. MetaNetX MNXR84197.
- L-methionine <=> 2-Aminobut-2-enoate + Methanethiol in the cytosol. L-methionine methanethiol-lyase, encoded by WK7_RS14520.
- L-Methionine Sulfoxide + Reduced thioredoxin <=> H2O + L-methionine + Oxidized thioredoxin in the cytosol. L-methionine-S-oxide reductase, reversible (EC 1.8.4.13, 1.8.4.14), encoded by WK7_RS02330. MetaNetX MNXR83306.
- O-Acetyl-L-serine + Reduced thioredoxin + thiosulfate(2-) <=> Acetate + L-cysteine + H+ + Sulfite + Oxidized thioredoxin in the cytosol. cysteine synthase (Thiosulfate) (EC 2.5.1.47), encoded by WK7_RS11645. MetaNetX MNXR82091.
- L-cysteine + H2O => Hydrogen sulfide + Ammonium + Pyruvate in the cytosol. Cysteine Desulfhydrase (EC 4.4.1.1), encoded by WP_000763931.1 or WK7_RS08840. MetaNetX MNXR82085.
- O-Acetyl-L-serine + Hydrogen sulfide => Acetate + L-cysteine + H+ in the cytosol. cysteine synthase (EC 2.5.1.47), encoded by 1169391.3.2630_5.peg or 1169391.3.2636_7.peg. MetaNetX MNXR30965.
- 2-Oxoglutarate + L-cysteine <=> L-glutamate + 3-mercaptopyruvate in the cytosol. Cysteine Transaminase (EC 2.6.1.1, 2.6.1.3), encoded by WP_000612067.1. KEGG R00896; MetaNetX MNXR96990.
- 2-keto-4-methylthiobutyrate + L-glutamate => 2-Oxoglutarate + L-methionine in the cytosol. 2-keto-4-methylthiobutyrate transamination (EC 2.6.1.5, 2.6.1.57), encoded by WK7_RS21185. KEGG R07396; MetaNetX MNXR95923.
- 3-mercaptopyruvate + Sulfite => Pyruvate + thiosulfate(2-) in the cytosol. 3-Mercaptopyruvate:Cyanide Sulfurtransferase (EC 2.8.1.2), encoded by WP_000951213.1 or WK7_RS20325. Rhea 21743; KEGG R03105.
- 3-Sulfolactate <=> H+ + Pyruvate + Sulfite in the cytosol. 3-sulfolactate bisulfite-lyase, encoded by WK7_RS15795 or WP_001237802.1.
- 3-Mercaptolactate + NAD+ <=> H+ + 3-mercaptopyruvate + NADH in the cytosol. 3-Mercaptolactate:NAD+ Oxidoreductase (EC 1.1.1.27), encoded by WK7_RS05840. MetaNetX MNXR69411.
- hydrogen cyanide + 3-mercaptopyruvate => H+ + Pyruvate + thiocyanate in the cytosol. 3-Mercaptopyruvate Sulfurtransferase (EC 2.8.1.2), encoded by WK7_RS20325 or WP_000951213.1. KEGG R03106; MetaNetX MNXR101422.
- O-Acetyl-L-homoserine + L-cysteine => Acetate + L-cystathionine + H+ in the cytosol. O-Acetyl-L-homoserine succinate-lyase (adding cysteine) (EC 2.5.1.48), encoded by 1169391.3.4216.peg. MetaNetX MNXR79604.
- 3 S-Adenosyl-L-methionine <=> 3 5-Methylthioadenosine + 4 H+ + Nicotianamine in the cytosol. S-adenosyl-L-methionine:S-adenosyl-L-methionine 3-amino-3-carboxypropyltransferase, encoded by WK7_RS11645.
- Phosphoadenosine phosphosulfate + Reduced thioredoxin => 2 H+ + adenosine 3,5-bismonophosphate(4-) + Sulfite + Oxidized thioredoxin in the cytosol. RE3009C, encoded by (unknown gene and WK7_RS10265) or (WP_000213028.1 or WP_000526467.1 or WP_000534666.1). MetaNetX MNXR83571.
- Acetyl-CoA + L-serine => O-Acetyl-L-serine + CoA in the cytosol. Serine acetyltransferase (EC 2.3.1.30), encoded by 1169391.3.369_4.peg or 1169391.3.3859_1.peg. MetaNetX MNXR4808.
- L-serine => Ammonium + Pyruvate in the cytosol. L-Serine Ammonia-Lyase Ec:4.3.1.17, encoded by WP_000624295.1 or WP_000622122.1 or ((WK7_RS15030 or WK7_RS10075 or WK7_RS08270) and (WK7_RS15030 or WK7_RS10075 or WK7_RS08270)). MetaNetX MNXR84190.

Genes: WK7_RS04730, WP_000153956.1, WK7_RS04670, WK7_RS23015, WP_001286537.1, WK7_RS16265, WK7_RS11645, WP_000763931.1, WK7_RS08840, 1169391.3.2630_5.peg, 1169391.3.2636_7.peg, WP_000612067.1, 1169391.3.3222_18.peg, WP_000951213.1, WK7_RS20325, 1169391.3.4283.peg, WK7_RS05840, WK7_RS09320, 1169391.3.4216.peg, WK7_RS14520, 1169391.3.4289.peg, WK7_RS02330, 1169391.3.4082_18.peg, WK7_RS10265, WP_000213028.1, WP_000526467.1, WP_000534666.1, WP_001130208.1, WK7_RS10615, 1169391.3.369_4.peg, 1169391.3.3859_1.peg, WK7_RS04080, WP_000197203.1, WK7_RS15795, WP_001237802.1, WK7_RS21185, WP_000624295.1, WP_000622122.1, WK7_RS15030, WK7_RS10075, WK7_RS08270